One subsystem of GCA_000297775.1 (dienerlab/2026_strain_course), a genome-scale metabolic model of an organism or community that the file does not name: 5 reactions and 1 gene.

reaction | equation | compartment | EC | gene rule | PMID
alpha-D-Glucose 1-phosphate 1,6-phosphomutase | Glucose-1-phosphate ⇌ D-glucose-6-phosphate | cytosol | 5.4.2.2 | JH815514_1_109 | -
D-Ribose 1,5-phosphomutase | Ribose 1-phosphate ⇌ ribose-5-phosphate | cytosol | 5.4.2.2 | JH815514_1_109 | -
alpha-D-Hexose 1-phosphate 1,6-phosphomutase | alpha-D-Hexose 1-phosphate ⇌ alpha-D-Hexose 6-phosphate | cytosol | 5.4.2.2 | JH815514_1_109 | -
alpha-D-glucose 1,6-phosphomutase | Glucose-1-phosphate ⇌ beta-D-Glucose 6-phosphate | cytosol | 5.4.2.2 | JH815514_1_109 | -
D-Ribose 1,5-phosphomutase | Ribose 1-phosphate ⇌ alpha-D-Ribose 5-phosphate | cytosol | 5.4.2.2 | JH815514_1_109 | -

Subsystem: glucosylglycerol biosynthesis